JB_bin_11_pep (JianfengLiu1/Biohydrogen_GEMs_iMeta): Pentose phosphate pathway
Organism: an organism or community that the file does not name
13 reactions and 14 genes.
The model file names no subsystems; reactions are grouped by the subsystem or pathway that their identifiers have in BiGG, VMH, KEGG or MetaCyc, so a group may be only a fragment of its pathway.

- 2-Dehydro-3-deoxy-D-gluconate 6-phosphate => Glyceraldehyde 3-phosphate + Pyruvate in the cytosol. 2-dehydro-3-deoxy-phosphogluconate aldolase (EC 4.1.2.14, 4.1.2.55), encoded by JB_bin_11_GM000875. Rhea 17089, 17090; KEGG R05605; MetaNetX MNXR97897.
- Glyceraldehyde 3-phosphate + Sedoheptulose 7-phosphate <=> D-Erythrose 4-phosphate + D-Fructose 6-phosphate in the cytosol. Transaldolase (EC 2.2.1.2), encoded by JB_bin_11_GM002545. Rhea 17053, 17054; KEGG R01827; MetaNetX MNXR104715.
- Sedoheptulose 1,7-bisphosphate <=> Dihydroxyacetone phosphate + D-Erythrose 4-phosphate in the cytosol. Sedoheptulose 1,7-bisphosphate D-glyceraldehyde-3-phosphate-lyase (EC 4.1.2.13), encoded by JB_bin_11_GM002445. Rhea 30167, 30168; KEGG R01829; MetaNetX MNXR99461.
- D-Erythrose 4-phosphate + D-Xylulose 5-phosphate <=> D-Fructose 6-phosphate + Glyceraldehyde 3-phosphate in the cytosol. Transketolase (EC 2.2.1.1), encoded by JB_bin_11_GM001267. Rhea 27626, 27627; KEGG R01830; MetaNetX MNXR104869.
- Alpha-D-Ribose 5-phosphate + D-Xylulose 5-phosphate <=> Glyceraldehyde 3-phosphate + Sedoheptulose 7-phosphate in the cytosol. Transketolase (EC 2.2.1.1), encoded by JB_bin_11_GM001267. MetaNetX MNXR104868.
- ATP + Sedoheptulose 7-phosphate => ADP + H+ + Sedoheptulose 1,7-bisphosphate in the cytosol. Phosphofructokinase (s7p) (EC 2.7.1.11), encoded by JB_bin_11_GM001823. Rhea 31443, 31444; KEGG R01843; MetaNetX MNXR102510.
- D-Glucose 6-phosphate + Nicotinamide adenine dinucleotide phosphate <=> 6-phospho-D-glucono-1,5-lactone + H+ + Nicotinamide adenine dinucleotide phosphate - reduced in the cytosol. Glucose 6-phosphate dehydrogenase (EC 1.1.1.363, 1.1.1.49), encoded by JB_bin_11_GM000440. Rhea 15841, 15842; KEGG R00835; MetaNetX MNXR99907.
- 6-phospho-D-glucono-1,5-lactone + H2O => 6-Phospho-D-gluconate + H+ in the cytosol. 6-phosphogluconolactonase (EC 3.1.1.31), encoded by JB_bin_11_GM000441 or JB_bin_11_GM000836 or JB_bin_11_GM001988. Rhea 12556, 12557; KEGG R02035; MetaNetX MNXR102539.
- 6-Phospho-D-gluconate + Nicotinamide adenine dinucleotide phosphate => CO2 + Nicotinamide adenine dinucleotide phosphate - reduced + D-Ribulose 5-phosphate in the cytosol. Phosphogluconate dehydrogenase (EC 1.1.1.351, 1.1.1.44), encoded by JB_bin_11_GM000439. Rhea 10116, 10117; KEGG R01528; MetaNetX MNXR100389.
- D-Ribulose 5-phosphate <=> D-Xylulose 5-phosphate in the cytosol. Ribulose 5-phosphate 3-epimerase (EC 5.1.3.1), encoded by JB_bin_11_GM001486. Rhea 13677, 13678; KEGG R01529; MetaNetX MNXR104083.
- Alpha-D-Ribose 5-phosphate <=> D-Ribulose 5-phosphate in the cytosol. Ribose-5-phosphate isomerase (EC 5.3.1.6), encoded by JB_bin_11_GM000867 or JB_bin_11_GM001266. MetaNetX MNXR104084.
- D-Glucose 6-phosphate <=> Beta D glucose 6 phosphate in the cytosol. Glucose 6 phosphate isomerase (EC 5.1.3.15, 5.3.1.9), encoded by JB_bin_11_GM001349. MetaNetX MNXR99909.
- Beta D glucose 6 phosphate + Nicotinamide adenine dinucleotide phosphate => 6-phospho-D-glucono-1,5-lactone + H+ + Nicotinamide adenine dinucleotide phosphate - reduced in the cytosol. Beta-D-Glucose-6-phosphate NADP+ 1-oxoreductase (EC 1.1.1.363, 1.1.1.49), encoded by JB_bin_11_GM000440. KEGG R02736; MetaNetX MNXR99903.